Prostaglandin biosynthesis in Homo sapiens
Subsystem of Generic genome-scale metabolic model of Homo sapiens (QuantitativeBiology/ai-hackathon-humangem), a genome-scale metabolic model of Homo sapiens. It holds 67 reactions and 48 genes.

reaction | equation | compartment | EC | gene rule | PMID
MAR01305: Arachidonate:oxygen oxidoreductase | arachidonate + 2 O2 -> prostaglandin G2 | endoplasmic reticulum | 1.14.99.1 | PTGS2 or PTGS1 | 4521806, 4776443
MAR01307: prostaglandin-endoperoxide synthase (prostaglandin G2) | H+ + NADPH + prostaglandin G2 -> H2O + NADP+ + prostaglandin H2 | endoplasmic reticulum | 1.14.99.1 | PTGS2 or PTGS1 | 4514999
MAR01308: prostaglandin I2 synthase (prostaglandin H2) | prostaglandin H2 -> prostaglandin I2 | endoplasmic reticulum | 5.3.99.4 | PTGIS | 15115769
MAR01310: prostaglandin I2 hydrolysis | H2O + prostaglandin I2 -> 6-oxo-prostaglandin F1alpha | endoplasmic reticulum | - | - | 10534257
MAR01313: thromboxane A synthase (prostaglandin H2) | prostaglandin H2 -> thromboxane A2 | endoplasmic reticulum | 5.3.99.5 | TBXAS1 | 7925341, 11465543
MAR01315: thromboxane A2 hydrolysis | H2O + thromboxane A2 -> thromboxane B2 | endoplasmic reticulum | - | - | -
MAR01317: NAD Dependent 11-Hydroxythromboxane B2 Dehydrogenase | 11-dehydro-thromboxane B2 + H+ + NADH <-> NAD+ + thromboxane B2 | cytosol | - | - | -
MAR01318: prostaglandin I2 hydrolysis | H2O + prostaglandin I2 -> 6-oxo-prostaglandin F1alpha | cytosol | - | - | -
MAR01319: 6-oxo-prostaglandin E1 reduction | 6-oxo-prostaglandin E1 + H+ + NADH <-> 6-oxo-prostaglandin F1alpha + NAD+ | cytosol | - | - | -
MAR01320: 6-oxo-prostaglandin F1alpha reduction | 6-oxo-prostaglandin F1alpha + 2 H+ + 2 NADH <-> H2O + 2 NAD+ + prostaglandin F1alpha | cytosol | - | - | -
MAR01321: scavenger receptor class F (prostaglandin A2) | H2O + prostaglandin A2 <-> prostaglandin E2 | cytosol | 4.2.1.- | SCARF2 | 10200320, 234423
MAR01324: prostaglandin B2 hydrolysis | H2O + prostaglandin B2 <-> prostaglandin E2 | cytosol | - | - | 11447235
MAR01341: prostaglandin-PGE2-glyceryl ester hydrolysis | H2O + prostaglandin-PGE2-glyceryl ester <-> glycerol + H+ + prostaglandin E2 | cytosol | 3.1.-.- | - | 11447235
MAR01342: prostaglandin-PGE2-1-glyceryl ester hydrolysis | H2O + prostaglandin-PGE2-1-glyceryl ester <-> glycerol + H+ + prostaglandin E2 | cytosol | 3.1.-.- | - | 11447235
MAR01343: prostaglandin-PGE2-3-glyceryl ester hydrolysis | H2O + prostaglandin-PGE2-3-glyceryl ester <-> glycerol + H+ + prostaglandin E2 | cytosol | 3.1.-.- | - | 11447235
MAR01347: fatty acid amide hydrolase (2-arachidonoylglycerol) | 2-arachidonoylglycerol + H2O <-> arachidonate + glycerol + H+ | cytosol | 3.5.1.99 | FAAH | 12023533, 11585048
MAR01346: fatty acylamide amidohydrolase | arachidonate + ethanolamine -> anandamide + H2O | cytosol | 3.5.1.99 | FAAH | 11585048, 12023533, 12060782, 11585048
MAR01322: prostaglandin A2 to prostaglandin C2 conversion | prostaglandin A2 <-> prostaglandin C2 | cytosol | 5.3.-.- | - | 234423
MAR01323: prostaglandin-A1 Delta-isomerase (prostaglandin B2) | prostaglandin B2 <-> prostaglandin C2 | cytosol | 5.3.3.9 | - | 234423
MAR01328: 15-keto-prostaglandin F2alpha reduction | 15-keto-prostaglandin F2alpha + H+ + NADH <-> NAD+ + prostaglandin F2alpha | cytosol | - | HPGD | -
MAR01325: prostaglandin-F synthase (prostaglandin F2alpha) | NAD+ + prostaglandin F2alpha -> H+ + NADH + prostaglandin H2 | cytosol | 1.1.1.188 | - | -
MAR01312: prostaglandin E synthase (prostaglandin H2) | prostaglandin H2 -> prostaglandin E2 | cytosol | 5.3.99.3 | PTGES3 or PTGES2 or PTGES | 10922363
MAR01330: prostaglandin-D synthase (prostaglandin H2) | prostaglandin H2 -> prostaglandin D2 | cytosol | 5.3.99.2 | PTGDS or HPGDS | -
MAR01329: aldo-keto reductase (prostaglandin D2) | H+ + NADPH + prostaglandin D2 <-> NADP+ + prostaglandin F2alpha | cytosol | 1.1.1.188 | AKR1C3 | -
MAR01326: aldo-keto reductase (prostaglandin F2alpha) | NADP+ + prostaglandin F2alpha -> H+ + NADPH + prostaglandin H2 | cytosol | 1.1.1.188 | AKR1C3 | 12543809, 7948008
MAR01339: thromboxane A synthase (12(S)-HHT) | 12(S)-HHT + H+ + malonic-dialdehyde <-> prostaglandin H2 | cytosol | 5.3.99.5 | TBXAS1 | 6812567, 6440597, 11097184, 6440597
MAR01327: carbonyl reductase (NADPH) (prostaglandin F2alpha) | NADP+ + prostaglandin F2alpha -> H+ + NADPH + prostaglandin E2 | cytosol | 1.1.1.184, 1.1.1.189 | DHRS4 or CBR1 or CBR3 or AKR1C3 | -
MAR01332: prostaglandin D2 dehydration (prostaglandin J2) | prostaglandin D2 -> H2O + prostaglandin J2 | cytosol | - | - | 6578214, 11786541
MAR01367: prostaglandin-F synthase (GSH) | GSH + prostaglandin J2 <-> S-(PGJ2)-glutathione | cytosol | 1.1.1.188, 2.5.1.18 | MGST1 or GSTO2 or GSTP1 or MGST2 or GSTZ1 or GSTT2B or GSTM1 or GSTM5 or GSTM3 or MGST3 or PTGES or GSTO1 or HPGDS or GSTM4 or GSTA4 or GSTA3 or GSTA5 or AKR1C3 or GSTK1 or GSTM2 or GSTA1 or GSTA2 | 9755286, 9755286
MAR01373: delta-12-prostaglandin J2 to prostaglandin J2 conversion | delta-12-prostaglandin J2 <-> prostaglandin J2 | cytosol | - | - | -
MAR01375: 15-deoxy-prostaglandin J2 hydrolysis | 15-deoxy-prostaglandin J2 + H2O <-> prostaglandin J2 | cytosol | - | - | 10200320, 8521498, 11786541
MAR01334: prostaglandin D2 dehydration (15-deoxy-delta-12,14-PGD2) | prostaglandin D2 -> 15-deoxy-delta-12,14-PGD2 + H2O | cytosol | - | - | 8521498, 11786541, 34620168
MAR01336: 15-dehydro-prostaglandin D2 reduction | 15-dehydro-prostaglandin D2 + H+ + NADPH <-> NADP+ + prostaglandin D2 | cytosol | - | - | -
MAR01383: 9-deoxy-delta12-PGD2 hydrolysis | 9-deoxy-delta12-PGD2 + H2O <-> 2 H+ + prostaglandin D2 | cytosol | - | - | 9755286
MAR01333: prostaglandin D2 dehydration (prostaglandin J2) | prostaglandin D2 -> H2O + prostaglandin J2 | endoplasmic reticulum | - | - | 6578214, 11786541
MAR01335: prostaglandin D2 dehydration (delta-12-prostaglandin J2) | prostaglandin D2 -> delta-12-prostaglandin J2 + H2O | endoplasmic reticulum | - | - | 6578214, 11786541
MAR01337: 13,14-dihydro-15-keto-PGD2 to 15-dehydro-prostaglandin D2 conversion | 13,14-dihydro-15-keto-PGD2 <-> 15-dehydro-prostaglandin D2 + 2 H+ | cytosol | - | - | -
MAR01344: 15-hydroxyprostaglandin dehydrogenase (15-oxo-prostaglandin E2-glyceryl ester) | 15-oxo-prostaglandin E2-glyceryl ester + H+ + NADPH <-> NADP+ + prostaglandin-PGE2-glyceryl ester | cytosol | 1.1.1.141 | HPGD | -
MAR01345: prostaglandin-PGB2-glyceryl ester hydrolysis | H2O + prostaglandin-PGB2-glyceryl ester <-> prostaglandin-PGE2-glyceryl ester | cytosol | - | - | 11447235
MAR01352: phosphatidate phosphatase (1-lyso-2-arachidonoyl-phosphatidate) | 1-lyso-2-arachidonoyl-phosphatidate + H2O <-> 2-arachidonoylglycerol + Pi | cytosol | 3.1.3.4 | PLPP1 or LPIN2 or PLPPR2 or PLPPR4 or PLPPR3 or LPIN3 or LPIN1 or PLPP2 or PLPP5 or PLPP3 or PLPP4 | 11641243
MAR01350: prostaglandin-endoperoxide synthase (2-arachidonoylglycerol) | 2-arachidonoylglycerol + O2 -> 12-hydroperoxyeicosatetraenoate-glyceryl-ester | cytosol | 1.14.99.1 | PTGS2 or PTGS1 | 12244105
MAR01356: 8-peroxy-(5Z,9E,11Z,14Z)... to 5,9-cyclo-6,8-cycloperoxy-12... conversion | 8-peroxy-(5Z,9E,11Z,14Z)-eicosatetraenoate + ascorbate + O2 -> 5,9-cyclo-6,8-cycloperoxy-12-hydroperoxy-(10E,14Z)-eicosadienoate + monodehydroascorbate | cytosol | - | - | 2123555
MAR01357: 5,9-cyclo-6,8-cycloperoxy-12... to 5,9-cyclo-6,8,12-trihydroxy... conversion | 5,9-cyclo-6,8-cycloperoxy-12-hydroperoxy-(10E,14Z)-eicosadienoate + 2 ascorbate -> 5,9-cyclo-6,8,12-trihydroxy-(10E,14Z)-eicosadienoic acid + 2 dehydroascorbic acid + H2O | cytosol | - | - | 2123555
MAR01359: 9-peroxy-(5Z,7E,11Z,14Z)... to 9,11-cycloperoxy-5-hydroperoxy... conversion | 9-peroxy-(5Z,7E,11Z,14Z)-eicosatetraenoate + ascorbate + O2 -> 9,11-cycloperoxy-5-hydroperoxy-(6E,14Z)-eicosadienoate + monodehydroascorbate | cytosol | - | - | 2123555
MAR01360: 9,11-cycloperoxy-5-hydroperoxy... to 5,9,11-trihydroxyprosta... conversion | 9,11-cycloperoxy-5-hydroperoxy-(6E,14Z)-eicosadienoate + 2 ascorbate -> 5,9,11-trihydroxyprosta-(6E,14Z)-dien-1-oate + 2 dehydroascorbic acid + H2O | cytosol | - | - | 2123555
MAR01362: 11-peroxy-(5Z,8Z,12E,14Z)... to 9,11-cycloperoxy-15... conversion | 11-peroxy-(5Z,8Z,12E,14Z)-eicosatetraenoate + ascorbate + O2 -> 9,11-cycloperoxy-15-hydroperoxy-(5Z,13E)-eicosadienoate + monodehydroascorbate | cytosol | - | - | 2123555
MAR01363: 9,11,15-trihydroxyprosta-(5Z,13E)-dien-1-oate hydrolysis | 9,11,15-trihydroxyprosta-(5Z,13E)-dien-1-oate + H2O <-> 9,11-cycloperoxy-15-hydroperoxy-(5Z,13E)-eicosadienoate + 4 H+ | cytosol | - | - | 2123555
MAR01365: 12-peroxy-(5Z,8Z,10E,14Z)... to 11,15-cyclo-12,14-cycloperoxy... conversion | 12-peroxy-(5Z,8Z,10E,14Z)-eicosatetraenoate + ascorbate + O2 -> 11,15-cyclo-12,14-cycloperoxy-8-hydroperoxy-(5Z,9E)-eicosadienoate + monodehydroascorbate | cytosol | - | - | 2123555
MAR01366: 11,15-cyclo-12,14-cycloperoxy... to 11,15-cyclo-8,12,14-trihydroxy... conversion | 11,15-cyclo-12,14-cycloperoxy-8-hydroperoxy-(5Z,9E)-eicosadienoate + 4 H+ <-> 11,15-cyclo-8,12,14-trihydroxy-(5Z,9E)-eicosadienoic acid + H2O | cytosol | - | - | 2123555
MAR01370: glutathione transferase (GSH) | GSH + prostaglandin A2 <-> S-(PGA2)-glutathione | cytosol | 2.5.1.18 | MGST1 or GSTO2 or GSTP1 or MGST2 or GSTZ1 or GSTT2B or GSTM1 or GSTM5 or GSTM3 or MGST3 or PTGES or GSTO1 or HPGDS or GSTM4 or GSTA4 or GSTA3 or GSTA5 or GSTK1 or GSTM2 or GSTA1 or GSTA2 | 9755286
MAR01374: 15-deoxy-delta-12,14-PGJ2 hydrolysis | 15-deoxy-delta-12,14-PGJ2 + H2O <-> delta-12-prostaglandin J2 | cytosol | - | - | -
MAR01376: 15-deoxy-prostaglandin J2 hydrolysis | 15-deoxy-prostaglandin J2 + H2O <-> delta-12-prostaglandin J2 | cytosol | - | - | 11786541, 8521498, 11786541, 8521498
MAR01379: glutathione transferase (delta-12-prostaglandin J2) | delta-12-prostaglandin J2 + GSH <-> S-(9-deoxy-delta9,12-PGD2)-glutathione | cytosol | 2.5.1.18 | MGST1 or GSTO2 or GSTP1 or MGST2 or GSTZ1 or GSTT2B or GSTM1 or GSTM5 or GSTM3 or MGST3 or PTGES or GSTO1 or HPGDS or GSTM4 or GSTA4 or GSTA3 or GSTA5 or GSTK1 or GSTM2 or GSTA1 or GSTA2 | 9755286
MAR01382: aldo-keto reductase (S-(9-deoxy-delta9,12-PGD2)-glutathione) | H+ + NADPH + S-(9-deoxy-delta9,12-PGD2)-glutathione <-> NADP+ + S-(11-OH-9-deoxy-delta9,12-PGD2)-glutathione | cytosol | 1.1.1.188 | AKR1C3 | 9755286
MAR01384: glutathione transferase (9-deoxy-delta12-PGD2) | 9-deoxy-delta12-PGD2 + GSH <-> S-(9-deoxy-delta12-PGD2)-glutathione | cytosol | 2.5.1.18 | MGST1 or GSTO2 or GSTP1 or MGST2 or GSTZ1 or GSTT2B or GSTM1 or GSTM5 or GSTM3 or MGST3 or PTGES or GSTO1 or HPGDS or GSTM4 or GSTA4 or GSTA3 or GSTA5 or GSTK1 or GSTM2 or GSTA1 or GSTA2 | 9755286
MAR01387: aldo-keto reductase (S-(9-deoxy-delta12-PGD2)-glutathione) | H+ + NADPH + S-(9-deoxy-delta12-PGD2)-glutathione <-> NADP+ + S-(11-hydroxy-9-deoxy-delta12-PGD2)-glutathione | cytosol | 1.1.1.188 | AKR1C3 | 9755286
MAR01388: arachidonate 15-lipoxygenase (dihomo-gamma-linolenate) | dihomo-gamma-linolenate + O2 -> 15-HpETrE | cytosol | 1.13.11.33 | ALOX15 or ALOX15B | -
MAR01389: 15(S)-HETrE hydrolysis | 15(S)-HETrE + H2O <-> 15-HpETrE + 2 H+ | cytosol | - | - | 10617998, 1329675
MAR01390: prostaglandin-endoperoxide synthase (dihomo-gamma-linolenate) | dihomo-gamma-linolenate + 2 O2 -> prostaglandin G1 | cytosol | 1.14.99.1 | PTGS2 or PTGS1 | 9115911, 9732298
MAR01392: prostaglandin-endoperoxide synthase (prostaglandin G1) | H+ + NADPH + prostaglandin G1 -> H2O + NADP+ + prostaglandin H1 | cytosol | 1.14.99.1 | PTGS2 or PTGS1 | -
MAR01394: prostaglandin-E synthase (prostaglandin E1) | prostaglandin E1 <-> prostaglandin H1 | cytosol | 5.3.99.3 | PTGES3 or PTGES2 or PTGES | 9732298, 9115911
MAR01391: prostaglandin-endoperoxide synthase (dihomo-gamma-linolenate) | dihomo-gamma-linolenate + 2 O2 -> prostaglandin G1 | endoplasmic reticulum | 1.14.99.1 | PTGS2 or PTGS1 | 9115911, 9732298
MAR01393: prostaglandin-endoperoxide synthase (prostaglandin G1) | H+ + NADPH + prostaglandin G1 -> H2O + NADP+ + prostaglandin H1 | endoplasmic reticulum | 1.14.99.1 | PTGS2 or PTGS1 | -
MAR01395: scavenger receptor class F (prostaglandin A1) | H2O + prostaglandin A1 <-> prostaglandin E1 | cytosol | 4.2.1.- | SCARF2 | 234423
MAR01398: glutathione transferase (GSH) | GSH + prostaglandin A1 <-> S-(PGA1)-glutathione | cytosol | 2.5.1.18 | MGST1 or GSTO2 or GSTP1 or MGST2 or GSTZ1 or GSTT2B or GSTM1 or GSTM5 or GSTM3 or MGST3 or PTGES or GSTO1 or HPGDS or GSTM4 or GSTA4 or GSTA3 or GSTA5 or GSTK1 or GSTM2 or GSTA1 or GSTA2 | 9755286
MAR01401: prostaglandin-A1 Delta-isomerase (prostaglandin A1) | prostaglandin A1 <-> prostaglandin C1 | cytosol | 5.3.3.9 | - | 234423
MAR01402: prostaglandin-A1 Delta-isomerase (prostaglandin B1) | prostaglandin B1 <-> prostaglandin C1 | cytosol | 5.3.3.9 | - | 234423

Genes: PTGS2, PTGS1, PTGIS, PTGES3, PTGES2, PTGES, TBXAS1, SCARF2, AKR1C3, DHRS4, CBR1, CBR3, HPGD, PTGDS, HPGDS, FAAH, PLPP1, LPIN2, PLPPR2, PLPPR4, PLPPR3, LPIN3, LPIN1, PLPP2, PLPP5, PLPP3, PLPP4, MGST1, GSTO2, GSTP1, MGST2, GSTZ1, GSTT2B, GSTM1, GSTM5, GSTM3, MGST3, GSTO1, GSTM4, GSTA4, GSTA3, GSTA5, GSTK1, GSTM2, GSTA1, GSTA2, ALOX15, ALOX15B